Sulfur metabolism in Enterobacter cloacae subsp. cloacae NCTC 9394
Subsystem of Path2Models BMID000000142161, a genome-scale metabolic model of Enterobacter cloacae subsp. cloacae NCTC 9394. It holds 12 reactions and 10 genes.
The model assigns no subsystems; reactions are grouped by the KEGG pathway of their KEGG reaction, so a group may be only a fragment of its pathway. Arrows are two-way because the pipeline did not curate directions.

1. O3-acetyl-L-serine:hydrogen-sulfide 2-amino-2-carboxyethyltransferase (MNXR30965_i), EC 2.5.1.47, 2.5.1.49, 2.5.1.65, 4.2.99.8
   acetate + L-cysteine zwitterion ⇌ O-acetyl-L-serine zwitterion + hydrogen sulfide  (intracellular)
   Genes: ENC_22970 or ENC_38400

2. acetyl-CoA:L-serine O-acetyltransferase (MNXR4808_i), EC 2.3.1.30
   CoA + O-acetyl-L-serine zwitterion ⇌ acetyl-CoA(4-) + L-serine  (intracellular)
   Genes: ENC_02250

3. hydrogen-sulfide:NADP+ oxidoreductase (MNXR32737_i), EC 1.8.1.2, 1.8.2.2
   3 H2O + 3 NADP(+) + hydrogen sulfide ⇌ 3 H(+) + 3 NADPH + HSO(3)(-)  (intracellular)
   Genes: ENC_30110 or ENC_30120

4. Taurine, 2-oxoglutarate:O2 oxidoreductase (sulfite-forming) (MNXR4987_i), EC 1.14.11.17
   CO(2) + ammonioacetaldehyde + succinate(2-) + HSO(3)(-) ⇌ 2-oxoglutarate + taurine + dioxygen  (intracellular)
   Genes: ENC_23930

5. adenosine 3',5'-bisphosphate,sulfite:oxidized-thioredoxin oxidoreductase (3'-phosphoadenosine-5'-phosphosulfate -forming) (MNXR4102_i), EC 1.8.4.8
   H(+) + thioredoxin disulfide + adenosine 3',5'-bisphosphate + HSO(3)(-) ⇌ thioredoxin + 3'-phosphoadenosine-5'-phosphosulfate  (intracellular)
   Genes: ENC_30100

6. ATP:adenylylsulfate 3'-phosphotransferase (MNXR513_i), EC 2.7.1.25
   H(+) + 3'-phosphoadenosine-5'-phosphosulfate + ADP ⇌ adenosine 5'-phosphosulfate + ATP  (intracellular)
   Genes: ENC_30050 or ENC_43170

7. ATP:sulfate adenylyltransferase (MNXR4764_i), EC 2.7.7.4
   H(+) + ATP + sulfate ⇌ diphosphate(3-) + adenosine 5'-phosphosulfate  (intracellular)
   Genes: ENC_30070

8. 3'-Phospho-5'-adenylyl sulfate 3'-phosphohydrolase (MNXR966_i), EC 3.1.3.7
   H2O + 3'-phosphoadenosine-5'-phosphosulfate ⇌ adenosine 5'-phosphosulfate + phosphate  (intracellular)
   Genes: ENC_43170 or ENC_30050

9. ADP:sulfate adenylyltransferase (MNXR4859_i), EC 2.7.7.5
   H(+) + sulfate + ADP ⇌ adenosine 5'-phosphosulfate + phosphate  (intracellular)
   Genes: ENC_30070

10. Adenylylsulfate sulfohydrolase (MNXR5457_i), EC 3.6.2.1
   H2O + adenosine 5'-phosphosulfate ⇌ 2 H(+) + AMP + sulfate  (intracellular)
   Genes: ENC_30070

11. Hydrogen-sulfide:ferredoxin oxidoreductase (MNXR56739_i), EC 1.8.7.1
   8 H(+) + 3 reduced ferredoxin + HSO(3)(-) ⇌ 3 oxidized ferredoxin + 3 H2O + hydrogen sulfide  (intracellular)
   Genes: ENC_30110 or ENC_30120

12. hydrogen-sulfide:acceptor oxidoreductase (MNXR56720_i), EC 1.8.99.1
   3 H2O + hydrogen sulfide + an oxidized electron acceptor ⇌ 6 H(+) + AH2 + HSO(3)(-)  (intracellular)
   Genes: ENC_30110 or ENC_30120

Genes: ENC_30070, ENC_30050, ENC_43170, ENC_22970, ENC_38400, ENC_02250, ENC_23930, ENC_30100, ENC_30110, ENC_30120